Clostridium nexile DSM 1787 (cgj-tang/MAMBO_MCMC_run): Citric Acid Cycle
Organism: [Clostridium] nexile DSM 1787
5 reactions and 5 genes.
The model file names no subsystems; reactions are grouped by the subsystem or pathway that their identifiers have in BiGG, VMH, KEGG or MetaCyc, so a group may be only a fragment of its pathway.

- Fumarate + H2O ⇌ (S)-malate(2-) in the cytosol. fumarase (EC 4.2.1.2), encoded by 500632.7.peg.2051 or 500632.7.peg.2052.
- (S)-malate(2-) + NAD+ ⇌ H+ + NADH + Oxaloacetate in the cytosol. malate dehydrogenase (EC 1.1.1.37), no gene assigned.
- Citrate + CoA + H+ ⇌ Acetyl-CoA + H2O + Oxaloacetate in the cytosol. Oxaloacetate synthase, reversible (EC 2.3.3.1, 2.3.3.3, 4.1.3.7), encoded by 500632.7.peg.3151.
- ATP + Oxaloacetate ⇌ ADP + CO2 + Phosphoenolpyruvate in the cytosol. phosphoenolpyruvate carboxykinase (EC 4.1.1.49), encoded by 500632.7.peg.2630.
- Isocitrate + NADP+ → 2-Oxoglutarate + CO2 + NADPH in the cytosol. isocitrate dehydrogenase (NADP) (EC 1.1.1.42), encoded by 500632.7.peg.1599.